A KEGG organism pathway
Organism: Synechococcus sp. KORDI-49 (Prokaryotes > Bacteria > Cyanobacteriota > Synechococcus)
Derived from the reference map by orthology, which does not show that the pathway is active here.

Reaction sequence 1:
1) L-Aspartate => 4-Phospho-L-aspartate. ATP + L-Aspartate <=> ADP + 4-Phospho-L-aspartate (R00480, EC 2.7.2.4). Catalysed by aspartate kinase: KR49_09275.
2) 4-Phospho-L-aspartate => L-Aspartate 4-semialdehyde. L-Aspartate 4-semialdehyde + Orthophosphate + NADP+ <=> 4-Phospho-L-aspartate + NADPH + H+ (R02291, EC 1.2.1.11). Catalysed by aspartate-semialdehyde dehydrogenase: KR49_09255.
3) L-Aspartate 4-semialdehyde => (2S,4S)-4-Hydroxy-2,3,4,5-tetrahydrodipicolinate. L-Aspartate 4-semialdehyde + Pyruvate <=> (2S,4S)-4-Hydroxy-2,3,4,5-tetrahydrodipicolinate + H2O (R10147, EC 4.3.3.7). Catalysed by 4-hydroxy-tetrahydrodipicolinate synthase: KR49_09260.
4) (2S,4S)-4-Hydroxy-2,3,4,5-tetrahydrodipicolinate => 2,3,4,5-Tetrahydrodipicolinate. 2,3,4,5-Tetrahydrodipicolinate + NAD+ + H2O <=> (2S,4S)-4-Hydroxy-2,3,4,5-tetrahydrodipicolinate + NADH + H+ (R04198, EC 1.17.1.8). Catalysed by 4-hydroxy-tetrahydrodipicolinate reductase: KR49_04285. Alternatively: 2,3,4,5-Tetrahydrodipicolinate + NADP+ + H2O <=> (2S,4S)-4-Hydroxy-2,3,4,5-tetrahydrodipicolinate + NADPH + H+ (R04199, EC 1.17.1.8). Catalysed by 4-hydroxy-tetrahydrodipicolinate reductase: KR49_04285.
5) 2,3,4,5-Tetrahydrodipicolinate <=> LL-2,6-Diaminoheptanedioate. LL-2,6-Diaminoheptanedioate + 2-Oxoglutarate <=> 2,3,4,5-Tetrahydrodipicolinate + L-Glutamate + H2O (R07613, EC 2.6.1.83). Catalysed by LL-diaminopimelate aminotransferase: KR49_10560.
6) LL-2,6-Diaminoheptanedioate <=> meso-2,6-Diaminoheptanedioate (R02735, EC 5.1.1.7). Catalysed by diaminopimelate epimerase: KR49_02050.
7) meso-2,6-Diaminoheptanedioate => L-Lysine. meso-2,6-Diaminoheptanedioate <=> L-Lysine + CO2 (R00451, EC 4.1.1.20). Catalysed by diaminopimelate decarboxylase: KR49_03555.

Further reactions:
- N-Succinyl-2-L-amino-6-oxoheptanedioate <=> N-Succinyl-LL-2,6-diaminoheptanedioate. N-Succinyl-LL-2,6-diaminoheptanedioate + 2-Oxoglutarate <=> N-Succinyl-2-L-amino-6-oxoheptanedioate + L-Glutamate (R04475, EC 2.6.1.17). Catalysed by acetylornithine/N-succinyldiaminopimelate aminotransferase: argD (KR49_13635).
- meso-2,6-Diaminoheptanedioate => UDP-N-acetylmuramoyl-L-alanyl-gamma-D-glutamyl-meso-2,6-diaminopimelate. ATP + UDP-N-acetylmuramoyl-L-alanyl-D-glutamate + meso-2,6-Diaminoheptanedioate <=> ADP + Orthophosphate + UDP-N-acetylmuramoyl-L-alanyl-gamma-D-glutamyl-meso-2,6-diaminopimelate (R02788, EC 6.3.2.13). Catalysed by UDP-N-acetylmuramoyl-L-alanyl-D-glutamate--2,6-diaminopimelate ligase: KR49_13010.
- UDP-N-acetylmuramoyl-L-alanyl-gamma-D-glutamyl-meso-2,6-diaminopimelate => UDP-N-acetylmuramoyl-L-alanyl-D-glutamyl-6-carboxy-L-lysyl-D-alanyl-D-alanine. ATP + UDP-N-acetylmuramoyl-L-alanyl-gamma-D-glutamyl-meso-2,6-diaminopimelate + D-Alanyl-D-alanine <=> ADP + Orthophosphate + UDP-N-acetylmuramoyl-L-alanyl-D-glutamyl-6-carboxy-L-lysyl-D-alanyl-D-alanine (R04617, EC 6.3.2.10). Catalysed by UDP-N-acetylmuramoyl-tripeptide--D-alanyl-D-alanine ligase: KR49_03295.
- L-Homoserine <=> L-Aspartate 4-semialdehyde. L-Homoserine + NAD+ <=> L-Aspartate 4-semialdehyde + NADH + H+ (R01773, EC 1.1.1.3). Catalysed by homoserine dehydrogenase: KR49_04995.
- L-Homoserine <=> L-Aspartate 4-semialdehyde. L-Homoserine + NADP+ <=> L-Aspartate 4-semialdehyde + NADPH + H+ (R01775, EC 1.1.1.3). Catalysed by homoserine dehydrogenase: KR49_04995.

Compounds on the reference map, across all species:
Acetyl-CoA; 2-Oxoglutarate; L-Lysine; L-Aspartate; L-Homoserine; 2-Oxoadipate; L-Aspartate 4-semialdehyde; N6-(L-1,3-Dicarboxypropyl)-L-lysine; LL-2,6-Diaminoheptanedioate; meso-2,6-Diaminoheptanedioate; L-2-Aminoadipate; (R)-2-Hydroxybutane-1,2,4-tricarboxylate; 4-Phospho-L-aspartate; L-2-Amino-6-oxoheptanedioate; 2,3,4,5-Tetrahydrodipicolinate; (Z)-But-1-ene-1,2,4-tricarboxylate; L-2-Aminoadipate 6-semialdehyde; N6-Acetyl-LL-2,6-diaminoheptanedioate; N-Succinyl-LL-2,6-diaminoheptanedioate; N-Succinyl-2-L-amino-6-oxoheptanedioate; UDP-N-acetylmuramoyl-L-alanyl-gamma-D-glutamyl-meso-2,6-diaminopimelate; UDP-N-acetylmuramoyl-L-alanyl-D-glutamyl-6-carboxy-L-lysyl-D-alanyl-D-alanine; alpha-Aminoadipoyl-S-acyl enzyme; N-Acetyl-L-2-amino-6-oxopimelate; L-2-Aminoadipate adenylate; Homoisocitrate; L-Pyrrolysine; LysW-gamma-L-alpha-aminoadipate; LysW-gamma-L-alpha-aminoadipyl 6-phosphate; LysW-gamma-L-alpha-aminoadipate 6-semialdehyde; LysW-gamma-L-lysine; (2S,4S)-4-Hydroxy-2,3,4,5-tetrahydrodipicolinate; (2R,3R)-3-Methylornithine; (2R,3R)-3-Methylornithinyl-N6-lysine; (2R,3R)-3-Methylglutamyl-5-semialdehyde-N6-lysine

This pathway is Lysine biosynthesis - Synechococcus sp. KORDI-49.
KEGG pathway synr00300
Class: Metabolism > Amino acid metabolism

Modules complete in this genome:
- Lysine biosynthesis, DAP aminotransferase pathway, aspartate => lysine (M00527)

Related pathways:
- Glycolysis / Gluconeogenesis; Citrate cycle (TCA cycle); Alanine, aspartate and glutamate metabolism; Glycine, serine and threonine metabolism; Lysine degradation; Peptidoglycan biosynthesis; Pyruvate metabolism
